Organism: Rattus norvegicus
Category: Metabolic

## Steps
1. NADH + Dihydroxyacetone phosphate + Hydrogen Ion => NAD + Glycerol 3-phosphate; catalyst: Glycerol-3-phosphate dehydrogenase [NAD(+)], cytoplasmic (Gpd1l)
2. Decanoyl-CoA + Glycerol 3-phosphate => Coenzyme A + LPA(10:0/0:0); catalyst: Glycerol-3-phosphate acyltransferase 2, mitochondrial (Gpat2)
3. Transport: LPA(10:0/0:0) [Mitochondrial Outer Membrane] => LPA(10:0/0:0) [Endoplasmic Reticulum Membrane]
4. LPA(10:0/0:0) + Isononadecanoyl-CoA => Coenzyme A + PA(10:0/i-19:0); catalyst: 1-acylglycerol-3-phosphate O-acyltransferase 1
5. PA(10:0/i-19:0) + Water => DG(10:0/i-19:0/0:0) + Phosphate; catalyst: Lipin 2
6. Isotetracosanoyl-CoA + DG(10:0/i-19:0/0:0) => Coenzyme A + TG(10:0/i-19:0/i-24:0); catalyst: Diacylglycerol O-acyltransferase (Dgat1)

## Linked pathways
Glycolysis via Dihydroxyacetone phosphate

## Proteins
Glycerol-3-phosphate dehydrogenase [NAD(+)] (Gpd1l, D3ZAP9); Glycerol-3-phosphate acyltransferase 2, mitochondrial (Gpat2, D3ZI76); 1-acylglycerol-3-phosphate O-acyltransferase 1; Lipin 2; Diacylglycerol O-acyltransferase 1 (Dgat1, Q9ERM3)

## Metabolites
Coenzyme A; DG(10:0/i-19:0/0:0); Decanoyl-CoA; Dihydroxyacetone phosphate; Glycerol 3-phosphate; Hydrogen Ion; Isononadecanoyl-CoA; Isotetracosanoyl-CoA; LPA(10:0/0:0); NAD; NADH; PA(10:0/i-19:0); Phosphate; TG(10:0/i-19:0/i-24:0); Water

## Description
A triglyceride (TG, triacylglycerol, TAG, or triacylglyceride) is an ester derived from glycerol and three fatty acids. Triglycerides are the main constituents of body fat in humans and other animals, as well as vegetable fat. They are also present in the blood to enable the bidirectional transference of adipose fat and blood glucose from the liver, and are a major component of human skin oils (Wikipedia). De novo biosynthesis of triglycerides is also known as the phosphatidic acid pathway, and it is mainly associated with the liver and adipose tissue. All membrane-localized enzymes are coloured dark green in the image. First, dihydroxyacetone phosphate (or glycerone phosphate) from glycolysis is used by the cytosolic enzyme glycerol-3-phosphate dehydrogenase [NAD(+)] to synthesize sn-glycerol 3-phosphate. Second, the mitochondrial outer membrane enzyme glycerol-3-phosphate acyltransferase esterifies an acyl-group to the sn-1 position of sn-glycerol 3-phosphate to form 1-acyl-sn-glycerol 3-phosphate (lysophosphatidic acid or LPA). The next three steps are localized to the endoplasmic reticulum membrane. The enzyme 1-acyl-sn-glycerol-3-phosphate acyltransferase converts LPA into phosphatidic acid (1,2-diacyl-sn-glycerol 3-phosphate) by esterifying an acyl-group to the sn-2 position of the glycerol backbone. Next, magnesium-dependent phosphatidate phosphatase catalyzes the conversion of phosphatidic acid into diacylglycerol. Last, the enzyme diacylglycerol O-acyltransferase synthesizes triacylglycerol from diacylglycerol and a fatty acyl-CoA.

Pathway: De Novo Triacylglycerol Biosynthesis TG(10:0/i-19:0/i-24:0) (SMP0105203, PW106244)